Carnitine shuttle in Homo sapiens
Subsystem of Recon3_3 (opencobra/COBRA.papers), a genome-scale metabolic model of Homo sapiens. It holds 107 reactions and 6 genes.
The model file names no subsystems; reactions are grouped by the subsystem or pathway that their identifiers have in BiGG, VMH, KEGG or MetaCyc, so a group may be only a fragment of its pathway.

- L-Carnitine + Propanoyl Coenzyme A <-> CoA + O-Propanoylcarnitine in the peroxisome. Carnitine O-Aceyltransferase, Peroxisomal (EC 2.3.1.7), encoded by CRAT. PMID 7654220, 7829107.
- O-Propanoylcarnitine [peroxisome] -> O-Propanoylcarnitine [cytosol]. Transport into the Cytosol from Peroxisome (Carnitine), no gene assigned. PMID 7654220.
- O-Propanoylcarnitine [cytosol] <-> O-Propanoylcarnitine [mitochondrion]. Transport into the Mitochondria from Cytosol (Carnitine), encoded by SLC25A20. PMID 7654220.
- CoA + O-Propanoylcarnitine <-> Propanoyl Coenzyme A + L-Carnitine in the mitochondrion. Carnitine O-Aceyltransferase, Mitochondrial (EC 2.3.1.7), encoded by CRAT. PMID 11257506, 3759988.
- CoA + Ocosatetraenoylcarnitine <-> Adrenoyl Coenzyme A + L-Carnitine in the mitochondrion. Carnitine Transferase (EC 2.3.1.21), encoded by CPT2.
- CoA + Eicosanoylcarnitine <-> L-Carnitine + Arachidoyl Coenzyme A in the mitochondrion. Carnitine Transferase (EC 1.1.1.21), encoded by CPT2.
- CoA + L-Palmitoylcarnitine <-> L-Carnitine + Palmitoyl Coenzyme A (N-C16:0 Coenzyme A) in the mitochondrion. C160 Transport into the Mitochondria (EC 2.3.1.21), encoded by CPT2 or CPT1A. PMID 1528846, 1988962.
- CoA + Palmitoleoyl-Carnitine <-> L-Carnitine + Palmitoleyl Coenzyme A in the mitochondrion. Transport of Hexadecenoyl Coenzyme A into Mitochondrial Matrix (EC 2.3.1.21), encoded by CPT2.
- CoA + Trans-Hexadec-2-Enoyl Carnitine <-> L-Carnitine + Trans-Hexadec-2-Enoyl Coenzyme A in the mitochondrion. C161 Transport into the Mitochondria (EC 2.3.1.21), encoded by CPT2.
- CoA + O-Octadecanoyl-R-Carnitine <-> L-Carnitine + Stearoyl Coenzyme A (N-C18:0 Coenzyme A) in the mitochondrion. Carnitine O-Stearoyl Transferase (EC 2.3.1.21), encoded by CPT2. PMID 1528846, 1988962.
- CoA + L-Oleoylcarnitine <-> L-Carnitine + Octadecenoyl Coenzyme A (N-C18:1 Coenzyme A) in the mitochondrion. Transport of Octadecenoyl Coenzyme A into Mitochondrial Matrix (EC 2.3.1.21), encoded by CPT2. PMID 1528846, 1988962.
- CoA + C20:4 Carnitine <-> L-Carnitine + Arachidonoyl Coenzyme A in the mitochondrion. Arachidonic Acid Transport into the Mitochondria (EC 2.3.1.21), encoded by CPT2. PMID 1528846, 1988962. TDV C20:4 transport
- CoA + Docosahexaenoylcarnitine <-> L-Carnitine + Cervonyl Coenzyme A in the mitochondrion. C226 Transport into the Mitochondria, encoded by CPT2. PMID 11274214, 1528846, 1988962.
- CoA + 7Z,10Z,13Z,16Z,19Z-Docosapentaenoylcarnitine <-> L-Carnitine + Docosa-7,10,13,16,19-All-Cis-Pentaenoyl Coenzyme A in the mitochondrion. Carnitine Transferase, encoded by CPT2.
- CoA + 4Z,7Z,10Z,13Z,16Z-Docosapentaenoylcarnitine <-> L-Carnitine + (4Z,7Z,10Z,13Z,16Z)-Docosapentaenoyl Coenzyme A in the mitochondrion. Carnitine Transferase (EC 2.7.1.74), encoded by CPT2.
- CoA + 8Z,11Z,14Z-Eicosatrienoylcarnitine <-> L-Carnitine + Dihomo-Gamma-Linolenyl Coenzyme A in the mitochondrion. Carnitine Transferase, encoded by CPT2.
- CoA + 2,6 Dimethylheptanoyl Carnitine <-> L-Carnitine + 2,6 Dimethylheptanoyl Coenzyme A in the mitochondrion. 2, 6 Dimethylheptanoly Coenzyme A Carnitine Transferase, no gene assigned. PMID 9819701. made reversible since Keq ~ 0.6. dmhptcoa is  a special case because its biochemical fate has not be elucidated. NJ
- CoA + 8Z,11Z,14Z,17Z-Eicosatetraenoylcarnitine <-> L-Carnitine + (8Z,11Z,14Z,17Z)-Eicosatetraenoyl Coenzyme A in the mitochondrion. Carnitine Transferase (EC 4.2.1.17), encoded by CPT2.
- CoA + Elaidic carnitine <-> L-Carnitine + (2E)-Octadecenoyl Coenzyme A in the mitochondrion. Carnitine Transferase (EC 2.6.1.1), encoded by CPT2.
- CoA + Hexacosanoylcarnitine <-> L-Carnitine + Hexacosanoyl Coenzyme A in the mitochondrion. Carnitine Transferase, encoded by CPT2.
- CoA + Heptadecanoylcarnitine <-> L-Carnitine + Heptadecanoyl Coenzyme A in the mitochondrion. Carnitine Fatty-Acyl Transferase (EC 4.3.1.8), encoded by CPT2. PMID 11274214, 1528846, 1988962.
- CoA + Tetracosanoylcarnitine <-> L-Carnitine + Tetracosanoyl Coenzyme A in the mitochondrion. Transport into the Mitochondria (Carnitine), encoded by CPT2.
- CoA + 6Z,9Z-Octadecadienoylcarnitine <-> L-Carnitine + (6Z,9Z)-Octadecadienoyl Coenzyme A in the mitochondrion. Carnitine Transferase, encoded by CPT2.
- CoA + Linoleyl Carnitine <-> L-Carnitine + Linoleic Coenzyme A in the mitochondrion. Carnitine Transferase, encoded by CPT2.
- CoA + Alpha-Linolenyl Carnitine <-> L-Carnitine + Alpha-Linolenoyl Coenzyme A in the mitochondrion. Carnitine Transferase, encoded by CPT2.
- CoA + Gamma-Linolenoylcarnitine <-> L-Carnitine + Gamma-Linolenoyl Coenzyme A in the mitochondrion. Carnitine Transferase (EC 2.3.1.21), encoded by CPT2.
- CoA + 15Z-Tetracosenoylcarnitine <-> L-Carnitine + Cis-15-Tetracosenoyl Coenzyme A in the mitochondrion. Carnitine Transferase (EC 2.1.1.28), encoded by CPT2.
- CoA + Pentadecanoylcarnitine <-> L-Carnitine + Pentadecanoyl Coenzyme A in the mitochondrion. Pentadecanoate Transport into the Mitochondria, encoded by CPT2. PMID 11274214, 1528846, 1988962.
- CoA + R Total 2 Carnitine <-> L-Carnitine + R Total 2 Coenzyme A in the mitochondrion. R Group Transport into the Mitochondria (EC 1.7.14.1), encoded by CPT2. PMID 11274214, 1528846, 1988962.
- CoA + R Total 3 Carnitine <-> L-Carnitine + R Total 3 Coenzyme A in the mitochondrion. R Group Transport into the Mitochondria (EC 5.1.3.1), encoded by CPT2. PMID 11274214, 1528846, 1988962.
- CoA + R Total Carnitine <-> L-Carnitine + R Total Coenzyme A in the mitochondrion. R Group Transport into the Mitochondria, encoded by CPT2. PMID 11274214, 1528846, 1988962.
- CoA + 6Z,9Z,12Z,15Z-Octadecatetraenoylcarnitine <-> L-Carnitine + Stearidonoyl Coenzyme A in the mitochondrion. Carnitine Transferase (EC 2.4.99.7), encoded by CPT2.
- CoA + 9Z,12Z,15Z,18Z,21Z-Tetracosapentaenoylcarnitine <-> L-Carnitine + (9Z,12Z,15Z,18Z,21Z)-Tetracosapentaenoyl Coenzyme A in the mitochondrion. Carnitine Transferase, encoded by CPT2.
- CoA + 6Z,9Z,12Z,15Z,18Z-Tetracosapentaenoylcarnitine <-> L-Carnitine + Tetracosa-6,9,12,15,18-All-Cis-Pentaenoyl Coenzyme A in the mitochondrion. Carnitine Transferase, encoded by CPT2.
- CoA + 9Z,12Z,15Z,18Z-Tetracosatetraenoylcarnitine <-> L-Carnitine + (9Z,12Z,15Z,18Z)-Tetracosatetraenoyl Coenzyme A in the mitochondrion. Carnitine Transferase (EC 3.6.1.15), encoded by CPT2.
- CoA + 5Z,8Z,11Z,14Z,17Z-Eicosapentaenoylcarnitine <-> L-Carnitine + Eicosa-5,8,11,14,17-All-Cis-Pentaenoyl Coenzyme A in the mitochondrion. Carnitine Transferase, encoded by CPT2.
- CoA + Tetradecenoylcarnitine(5) <-> L-Carnitine + Myristoyl Coenzyme A in the mitochondrion. Carnitine Transferase, encoded by CPT2.
- Tetradecenoylcarnitine(5) [cytosol] <-> Tetradecenoylcarnitine(5) [mitochondrion]. Transport into the Mitochondria (Carnitine), encoded by SLC25A20.
- Adrenoyl Coenzyme A + L-Carnitine <-> CoA + Ocosatetraenoylcarnitine in the cytosol. Carnitine O-Palmitoyltransferase (EC 2.3.1.21), encoded by CPT1B or CPT1B or CPT1B or CPT1C or CPT1A or CPT1B.
- Ocosatetraenoylcarnitine [cytosol] <-> Ocosatetraenoylcarnitine [mitochondrion]. Transport into the Mitochondria (Carnitine), encoded by SLC25A20 or SLC25A20.
- L-Carnitine + Arachidoyl Coenzyme A <-> CoA + Eicosanoylcarnitine in the cytosol. Carnitine Transferase (EC 2.3.1.21), encoded by CPT1B or CPT1A or CPT1B or CPT1B or CPT1B or CPT1C.
- Eicosanoylcarnitine [cytosol] <-> Eicosanoylcarnitine [mitochondrion]. Transport into the Mitochondria (Carnitine), encoded by SLC25A20.
- L-Carnitine + Palmitoyl Coenzyme A (N-C16:0 Coenzyme A) <-> CoA + L-Palmitoylcarnitine in the cytosol. Production of Palmitoylcarnitine (EC 2.3.1.21), encoded by CPT1C or CPT1B or CPT1A or CPT1B or CPT1B. PMID 1988962.
- L-Palmitoylcarnitine [cytosol] <-> L-Palmitoylcarnitine [mitochondrion]. C160 Transport into the Mitochondria, encoded by SLC25A20. PMID 14598172.
- CoA + L-Palmitoylcarnitine <-> L-Carnitine + Palmitoyl Coenzyme A (N-C16:0 Coenzyme A) in the cytosol. C160 Reverse (EC 2.3.1.21), no gene assigned. PMID 21749716. taken from RBC model
- L-Carnitine + Palmitoleyl Coenzyme A <-> CoA + Palmitoleoyl-Carnitine in the cytosol. Production of Palmitoleoylcarnitine (EC 2.3.1.21), encoded by CPT1B or CPT1B or CPT1B or CPT1C or CPT1A or CPT1B.
- Palmitoleoyl-Carnitine [cytosol] <-> Palmitoleoyl-Carnitine [mitochondrion]. C161 Transport into the Mitochondria, encoded by SLC25A20.
- L-Carnitine + Trans-Hexadec-2-Enoyl Coenzyme A <-> CoA + Trans-Hexadec-2-Enoyl Carnitine in the cytosol. Carnitine O-Palmitoyltransferase (EC 2.3.1.21), encoded by CPT1C or CPT1B or CPT1B or CPT1B or CPT1A or CPT1B.
- Trans-Hexadec-2-Enoyl Carnitine [cytosol] <-> Trans-Hexadec-2-Enoyl Carnitine [mitochondrion]. C161 Transport into the Mitochondria, encoded by SLC25A20.
- L-Carnitine + Stearoyl Coenzyme A (N-C18:0 Coenzyme A) <-> CoA + O-Octadecanoyl-R-Carnitine in the cytosol. Production of Stearoylcarnitine (EC 2.3.1.21), encoded by CPT1B or CPT1B or CPT1C or CPT1B or CPT1A or CPT1B. PMID 1988962. TV (see C160CRN)
- O-Octadecanoyl-R-Carnitine [cytosol] <-> O-Octadecanoyl-R-Carnitine [mitochondrion]. C180 Transport into the Mitochondria, encoded by SLC25A20. PMID 14598172.
- L-Carnitine + Octadecenoyl Coenzyme A (N-C18:1 Coenzyme A) <-> CoA + L-Oleoylcarnitine in the cytosol. Transport of Octadecenoyl Coenzyme A into Mitochondrial Matrix (EC 2.3.1.21), encoded by CPT1C or CPT1B or CPT1A or CPT1B or CPT1B or CPT1B. PMID 1988962.
- L-Oleoylcarnitine [cytosol] <-> L-Oleoylcarnitine [mitochondrion]. C181 Transport into the Mitochondria, encoded by SLC25A20. PMID 14598172.
- CoA + L-Oleoylcarnitine <-> L-Carnitine + Octadecenoyl Coenzyme A (N-C18:1 Coenzyme A) in the cytosol. Carnitine Octadecenoyl Transferase, no gene assigned. PMID 21749716. taken from RBC model
- L-Carnitine + Arachidonoyl Coenzyme A <-> CoA + C20:4 Carnitine in the cytosol. Carnitine C20:4 Transferase (EC 2.3.1.21), encoded by CPT1A or CPT1B or CPT1B or CPT1B or CPT1B or CPT1C. PMID 1988962.
- C20:4 Carnitine [cytosol] <-> C20:4 Carnitine [mitochondrion]. Arachidonic Acid Transport into the Mitochondria, encoded by SLC25A20. PMID 14598172. TDV C20:4 transport
- L-Carnitine + Cervonyl Coenzyme A <-> CoA + Docosahexaenoylcarnitine in the cytosol. Carnitine C22:6 Transferase (EC 2.3.1.21), encoded by CPT1C or CPT1B or CPT1A or CPT1B or CPT1B or CPT1B. PMID 1988962.
- Docosahexaenoylcarnitine [cytosol] <-> Docosahexaenoylcarnitine [mitochondrion]. C226 Transport into the Mitochondria, no gene assigned. PMID 14598172.
- L-Carnitine + Docosa-7,10,13,16,19-All-Cis-Pentaenoyl Coenzyme A <-> CoA + 7Z,10Z,13Z,16Z,19Z-Docosapentaenoylcarnitine in the cytosol. Carnitine O-Palmitoyltransferase (EC 2.3.1.21), encoded by CPT1B or CPT1B or CPT1B or CPT1C or CPT1A or CPT1B.
- 7Z,10Z,13Z,16Z,19Z-Docosapentaenoylcarnitine [cytosol] <-> 7Z,10Z,13Z,16Z,19Z-Docosapentaenoylcarnitine [mitochondrion]. Transport into the Mitochondria (Carnitine), encoded by SLC25A20.
- Acetyl Coenzyme A + L-Carnitine <-> CoA + O-Acetylcarnitine in the cytosol. Carnitine O-Acetyltransferase (EC 2.3.1.7), encoded by CRAT. PMID 11257506, 7829107.
- L-Carnitine + (4Z,7Z,10Z,13Z,16Z)-Docosapentaenoyl Coenzyme A <-> CoA + 4Z,7Z,10Z,13Z,16Z-Docosapentaenoylcarnitine in the cytosol. Carnitine O-Palmitoyltransferase (EC 2.3.1.21), encoded by CPT1B or CPT1B or CPT1B or CPT1C or CPT1A or CPT1B.
- 4Z,7Z,10Z,13Z,16Z-Docosapentaenoylcarnitine [cytosol] <-> 4Z,7Z,10Z,13Z,16Z-Docosapentaenoylcarnitine [mitochondrion]. Transport into the Mitochondria (Carnitine), encoded by SLC25A20.
- L-Carnitine + Dihomo-Gamma-Linolenyl Coenzyme A <-> CoA + 8Z,11Z,14Z-Eicosatrienoylcarnitine in the cytosol. Carnitine O-Palmitoyltransferase (EC 2.3.1.21), encoded by CPT1B or CPT1B or CPT1B or CPT1C or CPT1A or CPT1B.
- 8Z,11Z,14Z-Eicosatrienoylcarnitine [cytosol] <-> 8Z,11Z,14Z-Eicosatrienoylcarnitine [mitochondrion]. Transport into the Mitochondria (Carnitine), encoded by SLC25A20.
- L-Carnitine + 2,6 Dimethylheptanoyl Coenzyme A <-> CoA + 2,6 Dimethylheptanoyl Carnitine in the cytosol. Carnitine Fatty-Acyl Transferase (EC 2.3.1.21), no gene assigned. PMID 9819701. made reversible since Keq ~ 0.6. dmhptcoa is  a special case because its biochemical fate has not be elucidated. NJ
- 2,6 Dimethylheptanoyl Carnitine [cytosol] <-> 2,6 Dimethylheptanoyl Carnitine [mitochondrion]. Transport of 2, 6 Dimethylheptanoyl Carnitine, Mitochondrial, no gene assigned. dmhptcoa is 'special' because its biochemical fat isn't known NJ
- L-Carnitine + 4,8 Dimethylnonanoyl Coenzyme A <-> CoA + 4,8-Dimethylnonanoyl Carnitine in the cytosol. Dmnoncoacrncpt1 (EC 1.5.99.2), no gene assigned. PMID 9299016, 9819701.
- 4,8-Dimethylnonanoyl Carnitine [cytosol] <-> 4,8-Dimethylnonanoyl Carnitine [mitochondrion]. 4, 8 Dimethylnonanoyl Carnitine Transport, Mitochondrial, no gene assigned. PMID 9299016, 9819701.
- L-Carnitine + (8Z,11Z,14Z,17Z)-Eicosatetraenoyl Coenzyme A <-> CoA + 8Z,11Z,14Z,17Z-Eicosatetraenoylcarnitine in the cytosol. Carnitine O-Palmitoyltransferase (EC 2.3.1.21), encoded by CPT1B or CPT1B or CPT1B or CPT1C or CPT1A or CPT1B.
- 8Z,11Z,14Z,17Z-Eicosatetraenoylcarnitine [cytosol] <-> 8Z,11Z,14Z,17Z-Eicosatetraenoylcarnitine [mitochondrion]. Transport of 8Z,11Z,14Z,17Z-Eicosatetraenoylcarnitine, Mitochondrial, encoded by SLC25A20.
- L-Carnitine + (2E)-Octadecenoyl Coenzyme A <-> CoA + Elaidic carnitine in the cytosol. Carnitine O-Palmitoyltransferase (EC 2.3.1.21), encoded by CPT1B or CPT1B or CPT1B or CPT1C or CPT1A or CPT1B.
- Elaidic carnitine [cytosol] <-> Elaidic carnitine [mitochondrion]. Transport of (9E)-Octadecenoylcarnitine, Mitochondrial, encoded by SLC25A20.
- L-Carnitine + Hexacosanoyl Coenzyme A <-> CoA + Hexacosanoylcarnitine in the cytosol. Carnitine O-Palmitoyltransferase (EC 2.3.1.21), encoded by CPT1B or CPT1B or CPT1B or CPT1C or CPT1A or CPT1B.
- Hexacosanoylcarnitine [cytosol] <-> Hexacosanoylcarnitine [mitochondrion]. Transport into the Mitochondria (Carnitine), encoded by SLC25A20.
- L-Carnitine + Heptadecanoyl Coenzyme A <-> CoA + Heptadecanoylcarnitine in the cytosol. Carnitine Fatty-Acyl Transferase (EC 2.3.1.21), encoded by CPT1B or CPT1B or CPT1A or CPT1C or CPT1B. PMID 1988962.
- Heptadecanoylcarnitine [cytosol] <-> Heptadecanoylcarnitine [mitochondrion]. Heptadecanoate Transport into the Mitochondria, encoded by SLC25A20. PMID 14598172.
- L-Carnitine + Tetracosanoyl Coenzyme A <-> CoA + Tetracosanoylcarnitine in the cytosol. Carnitine O-Palmitoyltransferase (EC 2.3.1.21), encoded by CPT1B or CPT1B or CPT1B or CPT1C or CPT1A or CPT1B.
- Tetracosanoylcarnitine [cytosol] <-> Tetracosanoylcarnitine [mitochondrion]. Transport into the Mitochondria (Carnitine), encoded by SLC25A20.
- L-Carnitine + (6Z,9Z)-Octadecadienoyl Coenzyme A <-> CoA + 6Z,9Z-Octadecadienoylcarnitine in the cytosol. Carnitine O-Palmitoyltransferase (EC 2.3.1.21), encoded by CPT1B or CPT1B or CPT1B or CPT1C or CPT1A or CPT1B.
- 6Z,9Z-Octadecadienoylcarnitine [cytosol] <-> 6Z,9Z-Octadecadienoylcarnitine [mitochondrion]. Transport into the Mitochondria (Carnitine), encoded by SLC25A20.
- L-Carnitine + Linoleic Coenzyme A <-> CoA + Linoleyl Carnitine in the cytosol. Carnitine O-Palmitoyltransferase (EC 2.3.1.21), encoded by CPT1B or CPT1B or CPT1B or CPT1C or CPT1A or CPT1B.
- Linoleyl Carnitine [cytosol] <-> Linoleyl Carnitine [mitochondrion]. Transport into the Mitochondria (Carnitine), encoded by SLC25A20.
- L-Carnitine + Alpha-Linolenoyl Coenzyme A <-> CoA + Alpha-Linolenyl Carnitine in the cytosol. Carnitine O-Palmitoyltransferase (EC 2.3.1.21), encoded by CPT1B or CPT1B or CPT1B or CPT1C or CPT1A or CPT1B.
- Alpha-Linolenyl Carnitine [cytosol] <-> Alpha-Linolenyl Carnitine [mitochondrion]. Transport into the Mitochondria (Carnitine), encoded by SLC25A20.
- L-Carnitine + Gamma-Linolenoyl Coenzyme A <-> CoA + Gamma-Linolenoylcarnitine in the cytosol. Carnitine O-Palmitoyltransferase (EC 2.3.1.21), encoded by CPT1B or CPT1B or CPT1B or CPT1C or CPT1A or CPT1B.
- Gamma-Linolenoylcarnitine [cytosol] <-> Gamma-Linolenoylcarnitine [mitochondrion]. Transport into the Mitochondria (Carnitine), encoded by SLC25A20.
- L-Carnitine + Cis-15-Tetracosenoyl Coenzyme A <-> CoA + 15Z-Tetracosenoylcarnitine in the cytosol. Carnitine O-Palmitoyltransferase (EC 2.3.1.21), encoded by CPT1B or CPT1B or CPT1B or CPT1C or CPT1A or CPT1B.
- 15Z-Tetracosenoylcarnitine [cytosol] <-> 15Z-Tetracosenoylcarnitine [mitochondrion]. Transport into the Mitochondria (Carnitine), encoded by SLC25A20.
- L-Carnitine + Pentadecanoyl Coenzyme A <-> CoA + Pentadecanoylcarnitine in the cytosol. Carnitine Fatty-Acyl Transferase (EC 2.3.1.21), encoded by CPT1B or CPT1B or CPT1B or CPT1A or CPT1C or CPT1B. PMID 1988962.
- Pentadecanoylcarnitine [cytosol] <-> Pentadecanoylcarnitine [mitochondrion]. Pentadecanoate Transport into the Mitochondria, encoded by SLC25A20. PMID 14598172.
- L-Carnitine + R Total 2 Coenzyme A <-> CoA + R Total 2 Carnitine in the cytosol. Carnitine Fatty-Acyl Transferase (EC 2.3.1.21), encoded by CPT1B or CPT1B or CPT1B or CPT1A or CPT1C or CPT1B. PMID 1988962.
- R Total 2 Carnitine [cytosol] <-> R Total 2 Carnitine [mitochondrion]. R Group Transport into the Mitochondria, encoded by SLC25A20. PMID 14598172.
- L-Carnitine + R Total 3 Coenzyme A <-> CoA + R Total 3 Carnitine in the cytosol. Carnitine Fatty-Acyl Transferase (EC 2.3.1.21), encoded by CPT1B or CPT1B or CPT1B or CPT1A or CPT1C or CPT1B. PMID 1988962.
- R Total 3 Carnitine [cytosol] <-> R Total 3 Carnitine [mitochondrion]. R Group Transport into the Mitochondria, encoded by SLC25A20. PMID 14598172.
- L-Carnitine + R Total Coenzyme A <-> CoA + R Total Carnitine in the cytosol. Carnitine Fatty-Acyl Transferase (EC 2.3.1.21), encoded by CPT1B or CPT1B or CPT1B or CPT1A or CPT1C or CPT1B. PMID 1988962.
- R Total Carnitine [cytosol] <-> R Total Carnitine [mitochondrion]. R Group Transport into the Mitochondria, encoded by SLC25A20. PMID 14598172.
- L-Carnitine + Stearidonoyl Coenzyme A <-> CoA + 6Z,9Z,12Z,15Z-Octadecatetraenoylcarnitine in the cytosol. Carnitine O-Palmitoyltransferase (EC 2.3.1.21), encoded by CPT1B or CPT1B or CPT1B or CPT1C or CPT1A or CPT1B.
- 6Z,9Z,12Z,15Z-Octadecatetraenoylcarnitine [cytosol] <-> 6Z,9Z,12Z,15Z-Octadecatetraenoylcarnitine [mitochondrion]. Transport into the Mitochondria (Carnitine), encoded by SLC25A20.
- L-Carnitine + (9Z,12Z,15Z,18Z,21Z)-Tetracosapentaenoyl Coenzyme A <-> CoA + 9Z,12Z,15Z,18Z,21Z-Tetracosapentaenoylcarnitine in the cytosol. Carnitine O-Palmitoyltransferase (EC 2.3.1.21), encoded by CPT1B or CPT1B or CPT1B or CPT1C or CPT1A or CPT1B.
- 9Z,12Z,15Z,18Z,21Z-Tetracosapentaenoylcarnitine [cytosol] <-> 9Z,12Z,15Z,18Z,21Z-Tetracosapentaenoylcarnitine [mitochondrion]. Transport into the Mitochondria (Carnitine), encoded by SLC25A20.
- L-Carnitine + Tetracosa-6,9,12,15,18-All-Cis-Pentaenoyl Coenzyme A <-> CoA + 6Z,9Z,12Z,15Z,18Z-Tetracosapentaenoylcarnitine in the cytosol. Carnitine O-Palmitoyltransferase (EC 2.3.1.21), encoded by CPT1B or CPT1B or CPT1B or CPT1C or CPT1A or CPT1B.
- 6Z,9Z,12Z,15Z,18Z-Tetracosapentaenoylcarnitine [cytosol] <-> 6Z,9Z,12Z,15Z,18Z-Tetracosapentaenoylcarnitine [mitochondrion]. Transport into the Mitochondria (Carnitine), encoded by SLC25A20.
- L-Carnitine + (9Z,12Z,15Z,18Z)-Tetracosatetraenoyl Coenzyme A <-> CoA + 9Z,12Z,15Z,18Z-Tetracosatetraenoylcarnitine in the cytosol. Carnitine O-Palmitoyltransferase (EC 2.3.1.21), encoded by CPT1B or CPT1B or CPT1B or CPT1C or CPT1A or CPT1B.
- 9Z,12Z,15Z,18Z-Tetracosatetraenoylcarnitine [cytosol] <-> 9Z,12Z,15Z,18Z-Tetracosatetraenoylcarnitine [mitochondrion]. Transport into the Mitochondria (Carnitine), encoded by SLC25A20.
- L-Carnitine + Eicosa-5,8,11,14,17-All-Cis-Pentaenoyl Coenzyme A <-> CoA + 5Z,8Z,11Z,14Z,17Z-Eicosapentaenoylcarnitine in the cytosol. Carnitine O-Palmitoyltransferase (EC 2.3.1.21), encoded by CPT1B or CPT1B or CPT1B or CPT1C or CPT1A or CPT1B.
- 5Z,8Z,11Z,14Z,17Z-Eicosapentaenoylcarnitine [cytosol] <-> 5Z,8Z,11Z,14Z,17Z-Eicosapentaenoylcarnitine [mitochondrion]. Transport into the Mitochondria (Carnitine), encoded by SLC25A20.